Gut microbiome atlas model msp_0468: Terpenoid backbone biosynthesis
Organism: Firmicutes bacterium CAG:41 / [Clostridium] sp. 2789STDY5834935 & sp. 2789STDY5608853 (metagenomic species pangenome msp_0468)
16 reactions.
The model file names no subsystems; reactions are grouped by the subsystem or pathway that their identifiers have in BiGG, VMH, KEGG or MetaCyc, so a group may be only a fragment of its pathway.

1. (R)-Mevalonate:NAD+ oxidoreductase (CoA-acetylating), EC 1.1.1.88
   2 NAD + CoA + Mevalonic acid ⇌ 2 NADH + 2 H+ + HMG-CoA  (cytosol)

2. ATP:(R)-5-phosphomevalonate phosphotransferase, EC 2.7.4.2
   ATP + 5-phosphomevalonate ⇌ ADP + 5-diphosphomevalonate  (cytosol)

3. ATP:(R)-5-diphosphomevalonate carboxy-lyase (dehydrating), EC 4.1.1.33
   ATP + 5-diphosphomevalonate → ADP + Phosphate + CO2 + Isopentenyldiphosphate  (cytosol)

4. Isopentenyl-diphosphate delta3-delta2-isomerase, EC 5.3.3.2
   Isopentenyldiphosphate ⇌ DMAPP  (cytosol)

5. Dimethylallyl-diphosphate:isopentenyl-diphosphate, EC 2.5.1.1, 2.5.1.10, 2.5.1.29
   Isopentenyldiphosphate + DMAPP → PPi + Geranyldiphosphate  (cytosol)

6. Geranyl-diphosphate:isopentenyl-diphosphate geranyltrans-transferase, EC 2.5.1.1, 2.5.1.10, 2.5.1.29
   Isopentenyldiphosphate + Geranyldiphosphate → PPi + Farnesyldiphosphate  (cytosol)

7. trans,trans-Farnesyl-diphosphate:isopentenyl-diphosphate, EC 2.5.1.29
   Isopentenyldiphosphate + Farnesyldiphosphate → PPi + Geranylgeranyl diphosphate  (cytosol)

8. Hexaprenyl-pyrophosphate-synthase, EC 2.5.1.83
   3 Isopentenyldiphosphate + Farnesyldiphosphate → 3 PPi + all-trans-Hexaprenyl diphosphate  (cytosol)

9. di-trans,poly-cis-Decaprenyl-diphosphate:isopentenyl-diphosphate, EC 2.5.1.31
   7 Isopentenyldiphosphate + trans,trans,cis-Geranylgeranyl diphosphate → 7 PPi + Bactoprenyl diphosphate  (cytosol)

10. CTP: 2-C-Methyl-D-erythritol 4-phosphate cytidylyltransferase, EC 2.7.7.60
   CTP + 2-C-methyl-D-erythritol4-phosphate ⇌ PPi + 4--cytidine5-diphospho-2-C-methyl-D-erythritol  (cytosol)

11. ATP: 4-(Cytidine 5'-diphospho)-2-C-methyl-D-erythritol, EC 2.7.1.148
   ATP + 4--cytidine5-diphospho-2-C-methyl-D-erythritol ⇌ ADP + 2-phospho-4--cytidine5-diphospho-2-C-methyl-D-erythritol  (cytosol)

12. 2-Phospho-4-(cytidine 5'-diphospho)-2-C-methyl-D-erythritol, EC 4.6.1.12
   CMP + 2-C-methyl-D-erythritol2-4-cyclodiphosphate → 2-phospho-4--cytidine5-diphospho-2-C-methyl-D-erythritol  (cytosol)

13. 1-Deoxy-D-xylulose-5-phosphate isomeroreductase, EC 1.1.1.267
   NADP + 2-C-methyl-D-erythritol4-phosphate ⇌ NADPH + H+ + 1-deoxy-D-xylulose5-phosphate  (cytosol)

14. (E)-4-hydroxy-3-methylbut-2-en-1-yl-diphosphate:oxidized ferredoxinoxidoreductase (hydrating), EC 1.17.7.1
   2-C-methyl-D-erythritol2-4-cyclodiphosphate + 2 Reducedferredoxin ⇌ H2O + 1-Hydroxy-2-methyl-2-butenyl 4-diphosphate + 2 Oxidizedferredoxin  (cytosol)

15. isopentenyl-diphosphate:NAD(P)+ oxidoreductase, EC 1.17.1.2
   NADPH + H+ + 1-Hydroxy-2-methyl-2-butenyl 4-diphosphate → H2O + NADP + Isopentenyldiphosphate  (cytosol)

16. 1-hydroxy-2-methyl-2-(E)-butenyl 4-diphosphate reductase (dmpp), EC 1.17.1.2
   NADH + H+ + 1-Hydroxy-2-methyl-2-butenyl 4-diphosphate → H2O + NAD + DMAPP  (cytosol)